Path2Models BMID000000140578: Phenylpropanoid biosynthesis
Organism: Mycobacterium sp. (strain Spyr1)
3 reactions and 1 gene.
The model assigns no subsystems; reactions are grouped by the KEGG pathway of their KEGG reaction, so a group may be only a fragment of its pathway. Arrows are two-way because the pipeline did not curate directions.

reaction | equation | compartment | EC | gene rule | PMID
MNXR15520_i: Donor:hydrogen-peroxide oxidoreductase | 4-hydroxycinnamyl alcohol <=> p-hydroxyphenyl lignin | intracellular | 1.11.1.21, 1.11.1.7 | Mspyr1_27880 | -
MNXR15083_i: Donor:hydrogen-peroxide oxidoreductase | coniferol <=> guaiacyl lignin | intracellular | 1.11.1.21, 1.11.1.7 | Mspyr1_27880 | -
MNXR35951_i: Donor:hydrogen-peroxide oxidoreductase | sinapyl alcohol <=> syringal lignin | intracellular | 1.11.1.21, 1.11.1.7 | Mspyr1_27880 | -